Pichia pastoris (edkerk/PichiaPastoris-GEM): Peroxisomal trasnport
Organism: Komagataella pastoris
4 reactions.

- Pyruvate [peroxisome] -> Pyruvate_C3H4O3 [cytosol]. Pyruvate peroxisomal transport, no gene assigned.
- NH3 [peroxisome] -> NH3_NH3 [cytosol]. NH3 peroxisomal transport, no gene assigned.
- (S)-Malate_C4H6O5 [peroxisome] + H+_H [peroxisome] <-> (S)-Malate_C4H6O5 [cytosol]. (S)-Malate peroxisomal transport, no gene assigned.
- Oxaloacetate_C4H4O5 [cytosol] + H+_H [peroxisome] <-> Oxaloacetate_C4H4O5 [peroxisome]. Oxaloacetate peroxisomal transport, no gene assigned.